Organism: Homo sapiens
Category: Metabolic

Summary
A triglyceride (TG, triacylglycerol, TAG, or triacylglyceride) is an ester derived from glycerol and three fatty acids. Triglycerides are the main constituents of body fat in humans and other animals, as well as vegetable fat. They are also present in the blood to enable the bidirectional transference of adipose fat and blood glucose from the liver, and are a major component of human skin oils. (Wikipedia) De novo biosynthesis of triglycerides is also known as the phosphatidic acid pathway, and it is mainly associated with the liver and adipose tissue. All membrane-localized enzymes are coloured dark green in the image. First, dihydroxyacetone phosphate (or glycerone phosphate) from glycolysis is used by the cytosolic enzyme glycerol-3-phosphate dehydrogenase [NAD(+)] to synthesize sn-glycerol 3-phosphate. Second, the mitochondrial outer membrane enzyme glycerol-3-phosphate acyltransferase esterifies an acyl-group to the sn-1 position of sn-glycerol 3-phosphate to form 1-acyl-sn-glycerol 3-phosphate (lysophosphatidic acid or LPA). The next three steps are localized to the endoplasmic reticulum membrane. The enzyme 1-acyl-sn-glycerol-3-phosphate acyltransferase converts LPA into phosphatidic acid (1,2-diacyl-sn-glycerol 3-phosphate) by esterifying an acyl-group to the sn-2 position of the glycerol backbone. Next, magnesium-dependent phosphatidate phosphatase catalyzes the conversion of phosphatidic acid into diacylglycerol. Last, the enzyme diacylglycerol O-acyltransferase synthesizes triacylglycerol from diacylglycerol and a fatty acyl-CoA.

Proteins
Glycerol-3-phosphate acyltransferase 1, mitochondrial (GPAM, Q9HCL2); Glycerol-3-phosphate dehydrogenase [NAD(+)], cytoplasmic (GPD1, P21695); 1-acyl-sn-glycerol-3-phosphate acyltransferase alpha (AGPAT1, Q99943); Diacylglycerol O-acyltransferase 1 (DGAT1, O75907); Phosphatidate phosphatase LPIN1 (LPIN1, Q14693)

Metabolites
Coenzyme A; DG(21:0/i-18:0/0:0); Dihydroxyacetone phosphate; Glycerol 3-phosphate; Heneicosanoyl-CoA; Hydrogen Ion; Isooctadecanoyl-CoA; LPA(21:0/0:0); NAD; NADH; PA(21:0/i-18:0); Palmityl-CoA; Phosphate; TG(21:0/i-18:0/16:0); Water

Reactions and transport
1. NADH + Dihydroxyacetone phosphate + Hydrogen Ion => NAD + Glycerol 3-phosphate; catalyst: Glycerol-3-phosphate dehydrogenase [NAD(+)], cytoplasmic (GPD1)
2. Heneicosanoyl-CoA + Glycerol 3-phosphate => Coenzyme A + LPA(21:0/0:0); catalyst: Glycerol-3-phosphate acyltransferase 1, mitochondrial (GPAM)
3. LPA(21:0/0:0) + Isooctadecanoyl-CoA => Coenzyme A + PA(21:0/i-18:0); catalyst: 1-acyl-sn-glycerol-3-phosphate acyltransferase alpha (AGPAT1)
4. Water + PA(21:0/i-18:0) => DG(21:0/i-18:0/0:0) + Phosphate; catalyst: Phosphatidate phosphatase LPIN1 (LPIN1)
5. DG(21:0/i-18:0/0:0) + Palmityl-CoA => Coenzyme A + TG(21:0/i-18:0/16:0); catalyst: Diacylglycerol O-acyltransferase 1 (DGAT1)

Linked pathways
Glycolysis via Dihydroxyacetone phosphate

References
PMID 18238778, PMID 21873652, PMID 16214399, PMID 8944226, PMID 24549054, PMID 7772607, PMID 14702039, PMID 17974005

Pathway: De Novo Triacylglycerol Biosynthesis TG(21:0/i-18:0/16:0) (SMP0035842, PW036744)